GCA_000742135.1 (dienerlab/2026_strain_course): 2,4,6-trichlorophenol degradation
Organism: an organism or community that the file does not name
3 reactions and 16 genes.

- H+ + NADH + Maleylacetate => NAD + 3-Oxoadipate in the cytosol. 3-oxoadipate:NAD+ oxidoreductase (EC 1.3.1.32), encoded by KN046818_1_1027 or KN046818_1_1071 or KN046818_1_1491 or KN046818_1_1497 or KN046818_1_1904 or KN046818_1_1945 or KN046818_1_1952 or KN046818_1_2089 or KN046818_1_2340 or KN046818_1_2345 or KN046818_1_3190 or KN046818_1_3591 or KN046818_1_374 or KN046818_1_389 or KN046818_1_706 or KN046818_1_84.
- H+ + NADPH + Maleylacetate => NADP + 3-Oxoadipate in the cytosol. 3-oxoadipate:NADP+ oxidoreductase (EC 1.3.1.32), encoded by KN046818_1_1027 or KN046818_1_1071 or KN046818_1_1491 or KN046818_1_1497 or KN046818_1_1904 or KN046818_1_1945 or KN046818_1_1952 or KN046818_1_2089 or KN046818_1_2340 or KN046818_1_2345 or KN046818_1_3190 or KN046818_1_3591 or KN046818_1_374 or KN046818_1_389 or KN046818_1_706 or KN046818_1_84.
- H+ + NADH + 5-Methylmaleylacetate => NAD + 2-Methyl-3-oxoadipate in the cytosol. maleylacetate reductase (EC 1.3.1.32), encoded by KN046818_1_1027 or KN046818_1_1071 or KN046818_1_1491 or KN046818_1_1497 or KN046818_1_1904 or KN046818_1_1945 or KN046818_1_1952 or KN046818_1_2089 or KN046818_1_2340 or KN046818_1_2345 or KN046818_1_3190 or KN046818_1_3591 or KN046818_1_374 or KN046818_1_389 or KN046818_1_706 or KN046818_1_84.

Genes: KN046818_1_1027, KN046818_1_1071, KN046818_1_1491, KN046818_1_1497, KN046818_1_1904, KN046818_1_1945, KN046818_1_1952, KN046818_1_2089, KN046818_1_2340, KN046818_1_2345, KN046818_1_3190, KN046818_1_3591, KN046818_1_374, KN046818_1_389, KN046818_1_706, KN046818_1_84